Cardiolipin Biosynthesis CL(a-15:0/18:0/i-18:0/a-21:0) (SMP0320184)

Organism: Mus musculus
Category: Metabolite Pathway / Metabolic

Summary:
Cardiolipin (CL) is an important component of the inner mitochondrial membrane where it constitutes about 20% of the total lipid composition. It is essential for the optimal function of numerous enzymes that are involved in mitochondrial energy metabolism (Wikipedia). Cardiolipin biosynthesis occurs mainly in the mitochondria, but there also exists an alternative synthesis route for CDP-diacylglycerol that takes place in the endoplasmic reticulum. This second route may supplement this pathway. All membrane-localized enzymes are coloured dark green in the image. First, dihydroxyacetone phosphate (or glycerone phosphate) from glycolysis is used by the cytosolic enzyme glycerol-3-phosphate dehydrogenase [NAD(+)] to synthesize sn-glycerol 3-phosphate. Second, the mitochondrial outer membrane enzyme glycerol-3-phosphate acyltransferase esterifies an acyl-group to the sn-1 position of sn-glycerol 3-phosphate to form 1-acyl-sn-glycerol 3-phosphate (lysophosphatidic acid or LPA). Third, the enzyme 1-acyl-sn-glycerol-3-phosphate acyltransferase converts LPA into phosphatidic acid (PA or 1,2-diacyl-sn-glycerol 3-phosphate) by esterifying an acyl-group to the sn-2 position of the glycerol backbone. PA is then transferred to the inner mitochondrial membrane to continue cardiolipin synthesis. Fourth, magnesium-dependent phosphatidate cytidylyltransferase catalyzes the conversion of PA into CDP-diacylglycerol. Fifth, CDP-diacylglycerol--glycerol-3-phosphate 3-phosphatidyltransferase synthesizes phosphatidylglycerophosphate (PGP). Sixth, phosphatidylglycerophosphatase and protein-tyrosine phosphatase dephosphorylates PGP to form phosphatidylglycerol (PG). Last, cardiolipin synthase catalyzes the synthesis of cardiolipin by transferring a phosphatidyl group from a second CDP-diacylglycerol to PG. It requires a divalent metal cation cofactor.

References:
PMID 3027100, PMID 3755721, PMID 3015943, PMID 1721057, PMID 16682971, PMID 16141072